Thiamine metabolism in Streptococcus agalactiae GB00535
Subsystem of AGORA2 Streptococcus agalactiae GB00535, a genome-scale metabolic model of Streptococcus agalactiae GB00535, version 2.01. It holds 10 reactions and 18 genes.

1. tRNA uracil 4-sulfurtransferase (THII)
   Adenylyl-[ThiS protein] + S-sulfanylcysteine-[IscS protein] + NADPH ⇌ AMP + HS-[IscS protein] + NADP+ + Thiocarboxy-[ThiS protein]  (cytosol)
   Genes: 1154916.3.1726_21.peg

2. thiazole phosphate synthesis (THZPSN)
   ATP + L-cysteine + 1-deoxy-D-xylulose 5-phosphate + L-tyrosine → 4-Hydroxy-benzyl alcohol + 4-Methyl-5-(2-phosphoethyl)-thiazole + L-alanine + AMP + CO2 + H2O + H+ + Diphosphate  (cytosol)
   Genes: unknown gene and (WP_000173347.1 or WP_000638895.1 or WP_000863501.1 or SAG0325_RS111265 or WP_000639603.1) and unknown genes
   MetaNetX MNXR69971

3. thiamine-phosphate diphosphorylase (TMPPP), EC 2.5.1.3
   2-Methyl-4-amino-5-hydroxymethylpyrimidine diphosphate + 4-Methyl-5-(2-phosphoethyl)-thiazole + H+ → Diphosphate + Thiamin monophosphate  (cytosol)
   Genes: SAG0325_RS116075
   MetaNetX MNXR55960

4. thiamine-phosphate kinase (TMPK), EC 2.7.4.16
   ATP + Thiamin monophosphate → ADP + Thiamine diphosphate  (cytosol)
   Genes: SAG0325_RS112380 or WP_000241520.1

5. Thiamine-phosphate diphosphorylase (TMPPP_1)
   2-Methyl-4-amino-5-hydroxymethylpyrimidine diphosphate + 4-Methyl-5-[2-(phosphonooxy)ethyl]-1,3-thiazole-2-carboxylate + 2 H+ ⇌ CO2 + Diphosphate + Thiamin monophosphate  (cytosol)
   Genes: 1154916.3.898_5.peg

6. Thiamin Pyrophosphokinase (Ec 2.7.6.2) (TMDPK)
   ATP + Thiamin → AMP + H+ + Thiamine diphosphate  (cytosol)
   Genes: SAG0325_RS113535
   KEGG R00619; MetaNetX MNXR104886

7. thiaminase (TMN), EC 3.5.99.2
   H2O + Thiamin → 4-Amino-5-hydroxymethyl-2-methylpyrimidine + 4-Methyl-5-(2-hydroxyethyl)-thiazole + H+  (cytosol)
   Genes: SAG0325_RS0110465 or (SAG0325_RS116270 or WP_001263956.1)
   MetaNetX MNXR5106

8. hydroxymethylpyrimidine kinase (ATP) (HMPK1), EC 2.7.1.49
   4-Amino-5-hydroxymethyl-2-methylpyrimidine + ATP → 4-Amino-2-methyl-5-phosphomethylpyrimidine + ADP + H+  (cytosol)
   Genes: SAG0325_RS116085
   MetaNetX MNXR2985

9. phosphomethylpyrimidine kinase (PMPK), EC 2.7.4.7
   4-Amino-2-methyl-5-phosphomethylpyrimidine + ATP → 2-Methyl-4-amino-5-hydroxymethylpyrimidine diphosphate + ADP  (cytosol)
   Genes: 1154916.3.896_18.peg
   MetaNetX MNXR69768

10. hydroxyethylthiazole kinase (HETZK), EC 2.7.1.50
   4-Methyl-5-(2-hydroxyethyl)-thiazole + ATP → 4-Methyl-5-(2-phosphoethyl)-thiazole + ADP + H+  (cytosol)
   Genes: WP_000280417.1 or SAG0325_RS116080
   MetaNetX MNXR2946